Borkfalkia_sp904373255_corn_gapFilled_adapted (ParkinsonLab/Chicken_microbiome): gondoate biosynthesis (anaerobic)
Organism: an organism or community that the file does not name
30 reactions and 3 genes.

reaction | equation | compartment | EC | gene rule | PMID
rxn05322_c0: Butyryl-[acyl-carrier protein]:malonyl-CoA C-acyltransferase(decarboxylating, oxoacyl- and enoyl-reducing) | H+ + NADH + But-2-enoyl-[acyl-carrier protein] → NAD + Butyryl-ACP | cytosol | 2.3.1.85, 2.3.1.86 | k141_134_13496_15025 or k141_161_1809_229 | -
rxn05346_c0: butyryl-[acyl-carrier protein]:malonyl-[acyl-carrier-protein] C-acyltransferase (decarboxylating) | H+ + Butyryl-ACP + Malonyl-acyl-carrierprotein- → CO2 + 3-Oxohexanoyl-[acp] + ACP | cytosol | 2.3.1.179, 2.3.1.41 | k141_134_13496_15025 or k141_161_1809_229 or k141_10_236_1465 | -
rxn05324_c0: Dodecanoyl-[acyl-carrier protein]:malonyl-CoA C-acyltransferase(decarboxylating, oxoacyl- and enoyl-reducing) | H+ + NADH + (2E)-Dodecenoyl-[acp] → NAD + Dodecanoyl-ACP | cytosol | 2.3.1.85, 2.3.1.86 | k141_134_13496_15025 or k141_161_1809_229 | -
rxn05345_c0: dodecanoyl-[acyl-carrier-protein]:malonyl-[acyl-carrier-protein] C-acyltransferase (decarboxylating) | H+ + Dodecanoyl-ACP + Malonyl-acyl-carrierprotein- → CO2 + 3-oxotetradecanoyl-acp + ACP | cytosol | 2.3.1.179, 2.3.1.41 | k141_134_13496_15025 or k141_161_1809_229 or k141_10_236_1465 | -
rxn05330_c0: (3R)-3-Hydroxybutanoyl-[acyl-carrier-protein] hydro-lyase | D-3-Hydroxyhexanoyl-[acp] ⇌ H2O + (2E)-Hexenoyl-[acp] | cytosol | 2.3.1.85, 2.3.1.86 | k141_134_13496_15025 or k141_161_1809_229 | -
rxn05326_c0: Hexanoyl-[acyl-carrier protein]:malonyl-CoA C-acyltransferase(decarboxylating, oxoacyl- and enoyl-reducing) | H+ + NADH + (2E)-Hexenoyl-[acp] → NAD + Hexanoyl-ACP | cytosol | 2.3.1.85, 2.3.1.86 | k141_134_13496_15025 or k141_161_1809_229 | -
rxn05350_c0: hexanoyl-[acyl-carrier protein]:malonyl-[acyl-carrier-protein] C-acyltransferase (decarboxylating) | H+ + Hexanoyl-ACP + Malonyl-acyl-carrierprotein- → CO2 + 3-oxooctanoyl-acp + ACP | cytosol | 2.3.1.179, 2.3.1.41 | k141_134_13496_15025 or k141_161_1809_229 or k141_10_236_1465 | -
rxn05332_c0: (3R)-3-Hydroxypalmitoyl-[acyl-carrier-protein] hydro-lyase | R-3-hydroxypalmitoyl-acyl-carrierprotein- ⇌ H2O + (2E)-Hexadecenoyl-[acp] | cytosol | 2.3.1.85, 2.3.1.86 | k141_134_13496_15025 or k141_161_1809_229 | -
rxn05328_c0: Hexadecanoyl-[acyl-carrier protein]:malonyl-CoA C-acyltransferase(decarboxylating, oxoacyl- and enoyl-reducing) | H+ + NADH + (2E)-Hexadecenoyl-[acp] → NAD + hexadecanoyl-acp | cytosol | 2.3.1.85, 2.3.1.86 | k141_134_13496_15025 or k141_161_1809_229 | -
rxn05333_c0: (3R)-3-Hydroxybutanoyl-[acyl-carrier-protein] hydro-lyase | (R)-3-Hydroxydecanoyl-[acyl-carrier protein] ⇌ H2O + (2E)-Decenoyl-[acp] | cytosol | 2.3.1.85, 2.3.1.86 | k141_134_13496_15025 or k141_161_1809_229 | -
rxn05327_c0: Decanoyl-[acyl-carrier protein]:malonyl-CoA C-acyltransferase(decarboxylating, oxoacyl- and enoyl-reducing) | H+ + NADH + (2E)-Decenoyl-[acp] → NAD + Decanoyl-ACP | cytosol | 2.3.1.85, 2.3.1.86 | k141_134_13496_15025 or k141_161_1809_229 | -
rxn05348_c0: Decanoyl-[acyl-carrier protein]:malonyl-[acyl-carrier-protein] C-acyltransferase (decarboxylating) | H+ + Decanoyl-ACP + Malonyl-acyl-carrierprotein- → CO2 + 3-oxododecanoyl-acp + ACP | cytosol | 2.3.1.179, 2.3.1.41 | k141_134_13496_15025 or k141_161_1809_229 or k141_10_236_1465 | -
rxn05334_c0: (3R)-3-Hydroxybutanoyl-[acyl-carrier-protein] hydro-lyase | (R)-3-Hydroxyoctanoyl-[acyl-carrier protein] → H2O + (2E)-Octenoyl-[acp] | cytosol | 2.3.1.85, 2.3.1.86 | k141_134_13496_15025 or k141_161_1809_229 | -
rxn05325_c0: Octanoyl-[acyl-carrier protein]:malonyl-CoA C-acyltransferase(decarboxylating, oxoacyl- and enoyl-reducing) | H+ + NADH + (2E)-Octenoyl-[acp] → NAD + Octanoyl-ACP | cytosol | 2.3.1.85, 2.3.1.86 | k141_134_13496_15025 or k141_161_1809_229 | -
rxn05343_c0: Octanoyl-[acyl-carrier protein]:malonyl-[acyl-carrier-protein] C-acyltransferase (decarboxylating) | H+ + Octanoyl-ACP + Malonyl-acyl-carrierprotein- → CO2 + 3-oxodecanoyl-acp + ACP | cytosol | 2.3.1.179, 2.3.1.41 | k141_134_13496_15025 or k141_161_1809_229 or k141_10_236_1465 | -
rxn05335_c0: (3R)-3-Hydroxypalmitoyl-[acyl-carrier-protein] hydro-lyase | HMA ⇌ H2O + (2E)-Tetradecenoyl-[acp] | cytosol | 2.3.1.85, 2.3.1.86 | k141_134_13496_15025 or k141_161_1809_229 | -
rxn05323_c0: Tetradecanoyl-[acyl-carrier protein]:malonyl-CoA C-acyltransferase(decarboxylating, oxoacyl- and enoyl-reducing) | H+ + NADH + (2E)-Tetradecenoyl-[acp] → NAD + Myristoyl-ACP | cytosol | 2.3.1.85, 2.3.1.86 | k141_134_13496_15025 or k141_161_1809_229 | -
rxn05344_c0: Tetradecanoyl-[acyl-carrier protein]:malonyl-[acyl-carrier-protein] C-acyltransferase (decarboxylating) | H+ + Myristoyl-ACP + Malonyl-acyl-carrierprotein- → CO2 + 3-oxohexadecanoyl-acp + ACP | cytosol | 2.3.1.179, 2.3.1.41 | k141_134_13496_15025 or k141_161_1809_229 or k141_10_236_1465 | -
rxn07997_c0: 3-oxoacyl-[acyl-carrier-protein] synthase (n-C12:1) | H+ + Malonyl-acyl-carrierprotein- + cis-dec-3-enoyl-[acyl-carrier protein] → CO2 + ACP + 3-oxo-cis-dodec-5-enoyl-[acyl-carrier protein] | cytosol | 2.3.1.179, 2.3.1.41 | k141_10_236_1465 | -
rxn07998_c0: 3-oxoacyl-[acyl-carrier-protein] synthase (n-C14:1) | H+ + Malonyl-acyl-carrierprotein- + cis-dodec-5-enoyl-[acyl-carrier protein] → CO2 + ACP + 3-oxo-cis-myristol-7-eoyl-[acyl-carrier protein] | cytosol | 2.3.1.179, 2.3.1.41 | k141_10_236_1465 | -
rxn08000_c0: 3-oxoacyl-[acyl-carrier-protein] synthase (n-C16:1) | H+ + Malonyl-acyl-carrierprotein- + Tetradecenoyl-ACP → CO2 + ACP + 3-oxo-cis-palm-9-eoyl-[acyl-carrier protein] | cytosol | 2.3.1.179, 2.3.1.41 | k141_10_236_1465 | -
rxn08001_c0: 3-oxoacyl-[acyl-carrier-protein] synthase (n-C18:0) | H+ + Malonyl-acyl-carrierprotein- + Palmitoyl-ACP → CO2 + ACP + 3-Oxooctadecanoyl-[acyl-carrier protein] | cytosol | 2.3.1.179, 2.3.1.41 | k141_10_236_1465 | -
rxn08002_c0: 3-oxoacyl-[acyl-carrier-protein] synthase (n-C18:1) | H+ + Malonyl-acyl-carrierprotein- + Hexadecenoyl-ACP → CO2 + ACP + 3-oxo-cis-vacc-11-enoyl-[acyl-carrier protein] | cytosol | 2.3.1.179, 2.3.1.41 | k141_10_236_1465 | -
rxn13667_c0: b-ketoacyl synthetase (Iso-C14:0) | 12 H+ + 8 NADPH + 4 Malonyl-acyl-carrierprotein- + Iso-C6:0 ACP → 4 CO2 + 4 H2O + 8 NADP + 4 ACP + Iso-C14:0 ACP | cytosol | 2.3.1.179, 2.3.1.41 | k141_10_236_1465 | -
rxn13668_c0: b-ketoacyl synthetase (Iso-C15:0) | 12 H+ + 8 NADPH + 4 Malonyl-acyl-carrierprotein- + Iso-C7:0 ACP → 4 CO2 + 4 H2O + 8 NADP + 4 ACP + iso-C15:0 ACP | cytosol | 2.3.1.179, 2.3.1.41 | k141_10_236_1465 | -
rxn13669_c0: b-ketoacyl synthetase (C15:0) | 15 H+ + 10 NADPH + 5 Malonyl-acyl-carrierprotein- + Fatty Acid (n-C5:0 ACP) → 5 CO2 + 5 H2O + 10 NADP + 5 ACP + pentadecanoyl-ACP (n-C15:0ACP) | cytosol | 2.3.1.179, 2.3.1.41 | k141_10_236_1465 | -
rxn13671_c0: b-ketoacyl synthetase (Iso-C16:0) | 15 H+ + 10 NADPH + 5 Malonyl-acyl-carrierprotein- + Iso-C6:0 ACP → 5 CO2 + 5 H2O + 10 NADP + 5 ACP + Iso-C16:0 ACP | cytosol | 2.3.1.179, 2.3.1.41 | k141_10_236_1465 | -
rxn13673_c0: b-ketoacyl synthetase (C17:0) | 18 H+ + 12 NADPH + 6 Malonyl-acyl-carrierprotein- + Fatty Acid (n-C5:0 ACP) → 6 CO2 + 6 H2O + 12 NADP + 6 ACP + heptadecanoyl-ACP (n-C17:0ACP) | cytosol | 2.3.1.179, 2.3.1.41 | k141_10_236_1465 | -
rxn27984_c0: MALONYL-ACPDECARBOX-RXN | H+ + Malonyl-acyl-carrierprotein- → CO2 + Acetyl-ACP | cytosol | 2.3.1.179, 2.3.1.41 | k141_10_236_1465 | -
rxn05347_c0: Acyl-[acyl-carrier-protein]:malonyl-[acyl-carrier-protein] C-acyltransferase (decarboxylating) | H+ + Malonyl-acyl-carrierprotein- + Acetyl-ACP → CO2 + Acetoacetyl-ACP + ACP | cytosol | 2.3.1.179, 2.3.1.41 | k141_134_13496_15025 or k141_161_1809_229 or k141_10_236_1465 | -